A KEGG organism pathway
Organism: Xenorhabdus nematophila AN6/1 (Prokaryotes > Bacteria > Enterobacteria > Xenorhabdus)
The steps and any description are KEGG's general ones. This genome's genes are matched to them by orthology.

## Reaction sequence 1
(1) L-Glutamate => gamma-L-Glutamyl-L-cysteine. ATP + L-Glutamate + L-Cysteine <=> ADP + Orthophosphate + gamma-L-Glutamyl-L-cysteine (R00894, EC 6.3.2.2). Catalysed by glutamate---cysteine ligase: gshA (XNC2_1239).
(2) gamma-L-Glutamyl-L-cysteine => Glutathione. ATP + gamma-L-Glutamyl-L-cysteine + Glycine <=> ADP + Orthophosphate + Glutathione (R00497, EC 6.3.2.3). Catalysed by glutathione synthase: gshB (XNC2_2932).

## Further reactions
5-Oxoproline => L-Glutamate. ATP + 5-Oxoproline + 2 H2O <=> ADP + Orthophosphate + L-Glutamate (R00251, EC 3.5.2.9). Catalysed by 5-oxoprolinase (ATP-hydrolysing) subunit A: ybgL (XNC2_0617).
NADPH + Glutathione disulfide => NADP+ + Glutathione. 2 Glutathione + NADP+ <=> Glutathione disulfide + NADPH + H+ (R00115, EC 1.8.1.7). Catalysed by glutathione reductase (NADPH): gor (XNC2_4164).
Glutathione => Cys-Gly + L-Glutamate. Glutathione + H2O <=> Cys-Gly + L-Glutamate (R00494, EC 3.4.19.13). Catalysed by gamma-glutamyltranspeptidase / glutathione hydrolase: ggt (XNC2_0742).
Cys-Gly => Glycine + L-Cysteine. Cys-Gly + H2O <=> L-Cysteine + Glycine (R00899, EC 3.4.11.1, 3.4.11.2, 3.4.11.23, 3.4.13.-). Catalysed by leucyl aminopeptidase: pepA (XNC2_4107); aminopeptidase N: pepN (XNC2_1544); dipeptidase D: pepD (XNC2_1226); PepB aminopeptidase: pepB (XNC2_3182).
Glutathione + L-Amino acid => (5-L-Glutamyl)-L-amino acid + Cys-Gly. Glutathione + L-Amino acid <=> Cys-Gly + (5-L-Glutamyl)-L-amino acid (R01262, EC 2.3.2.2). Catalysed by gamma-glutamyltranspeptidase / glutathione hydrolase: ggt.
RX + Glutathione => R-S-Glutathione. RX + Glutathione <=> Halide + R-S-Glutathione (R03522, EC 2.5.1.18). Catalysed by glutathione S-transferase: XNC2_1200, yliJ (XNC2_1481).
R-S-Glutathione => R-S-Cysteinylglycine + L-Glutamate. R-S-Glutathione + H2O <=> R-S-Cysteinylglycine + L-Glutamate (R03916, EC 2.3.2.2). Catalysed by gamma-glutamyltranspeptidase / glutathione hydrolase: ggt.
R-S-Cysteinylglycine => S-Substituted L-cysteine + Glycine. R-S-Cysteinylglycine + H2O <=> S-Substituted L-cysteine + Glycine (R04951, EC 3.4.11.1, 3.4.11.2, 3.4.11.23, 3.4.13.-). Catalysed by leucyl aminopeptidase: pepA; aminopeptidase N: pepN; dipeptidase D: pepD; PepB aminopeptidase: pepB.
NADP+ => NADPH. Isocitrate + NADP+ <=> 2-Oxoglutarate + CO2 + NADPH + H+ (R00267, EC 1.1.1.42). Catalysed by isocitrate dehydrogenase: icd (XNC2_2601).
NADP+ => NADPH. 6-Phospho-D-gluconate + NADP+ <=> D-Ribulose 5-phosphate + CO2 + NADPH + H+ (R01528, EC 1.1.1.44). Catalysed by 6-phosphogluconate dehydrogenase: gnd (XNC2_1465).
NADP+ => NADPH. beta-D-Glucose 6-phosphate + NADP+ <=> D-Glucono-1,5-lactone 6-phosphate + NADPH + H+ (R02736, EC 1.1.1.363, 1.1.1.49). Catalysed by glucose-6-phosphate 1-dehydrogenase: zwf (XNC2_2103).

Name of this pathway: Glutathione metabolism - Xenorhabdus nematophila AN6/1
KEGG pathway xnm00480
Class: Metabolism > Metabolism of other amino acids

## Modules complete in this genome
Glutathione biosynthesis, glutamate => glutathione (M00118)
